Cardiolipin Biosynthesis CL(i-12:0/i-12:0/14:0/a-25:0) (SMP0375851)

Organism: Homo sapiens
Category: Metabolite Pathway / Metabolic

Summary
Cardiolipin (CL) is an important component of the inner mitochondrial membrane where it constitutes about 20% of the total lipid composition. It is essential for the optimal function of numerous enzymes that are involved in mitochondrial energy metabolism (Wikipedia). Cardiolipin biosynthesis occurs mainly in the mitochondria, but there also exists an alternative synthesis route for CDP-diacylglycerol that takes place in the endoplasmic reticulum. This second route may supplement this pathway. All membrane-localized enzymes are coloured dark green in the image. First, dihydroxyacetone phosphate (or glycerone phosphate) from glycolysis is used by the cytosolic enzyme glycerol-3-phosphate dehydrogenase [NAD(+)] to synthesize sn-glycerol 3-phosphate. Second, the mitochondrial outer membrane enzyme glycerol-3-phosphate acyltransferase esterifies an acyl-group to the sn-1 position of sn-glycerol 3-phosphate to form 1-acyl-sn-glycerol 3-phosphate (lysophosphatidic acid or LPA). Third, the enzyme 1-acyl-sn-glycerol-3-phosphate acyltransferase converts LPA into phosphatidic acid (PA or 1,2-diacyl-sn-glycerol 3-phosphate) by esterifying an acyl-group to the sn-2 position of the glycerol backbone. PA is then transferred to the inner mitochondrial membrane to continue cardiolipin synthesis. Fourth, magnesium-dependent phosphatidate cytidylyltransferase catalyzes the conversion of PA into CDP-diacylglycerol. Fifth, CDP-diacylglycerol--glycerol-3-phosphate 3-phosphatidyltransferase synthesizes phosphatidylglycerophosphate (PGP). Sixth, phosphatidylglycerophosphatase and protein-tyrosine phosphatase dephosphorylates PGP to form phosphatidylglycerol (PG). Last, cardiolipin synthase catalyzes the synthesis of cardiolipin by transferring a phosphatidyl group from a second CDP-diacylglycerol to PG. It requires a divalent metal cation cofactor.

Reactions among these elements
1. Dihydroxyacetone phosphate + NADH => Glycerol 3-phosphate + NAD; catalysed by Glycerol-3-phosphate dehydrogenase [NAD(+)], cytoplasmic (GPD1)
2. Isododecanoyl-CoA + Glycerol 3-phosphate => Coenzyme A + LysoPA(i-12:0/0:0); catalysed by Glycerol-3-phosphate acyltransferase (GPAM)
3. LysoPA(i-12:0/0:0) + Isododecanoyl-CoA => PA(i-12:0/i-12:0) + Coenzyme A; catalysed by 1-Acyl-sn-glycerol-3-phosphate acyltransferase epsilon (AGPAT5)
4. Cytidine triphosphate + PA(i-12:0/i-12:0) => Pyrophosphate + CDP-DG(i-12:0/i-12:0); catalysed by Phosphatidate cytidylyltransferase 2 (CDS2)
5. CDP-DG(i-12:0/i-12:0) + Glycerol 3-phosphate => PGP(i-12:0/i-12:0) + Cytidine monophosphate; catalysed by CDP-diacylglycerol--glycerol-3-phosphate 3-phosphatidyltransferase, mitochondrial (PGS1)

Proteins
Glycerol-3-phosphate dehydrogenase [NAD(+)], cytoplasmic (GPD1, P21695); 1-Acyl-sn-glycerol-3-phosphate acyltransferase epsilon (AGPAT5, Q9NUQ2); Phosphatidate cytidylyltransferase 2 (CDS2, O95674); CDP-diacylglycerol--glycerol-3-phosphate 3-phosphatidyltransferase, mitochondrial (PGS1, Q32NB8); Phosphatidylglycerophosphatase and protein-tyrosine phosphatase 1 (PTPMT1, Q8WUK0); Cardiolipin synthase (CRLS1, Q9UJA2); Glycerol-3-phosphate acyltransferase

Genes in the diagram
GPAM

Metabolites
CDP-DG(i-12:0/i-12:0); Coenzyme A; Cytidine monophosphate; Cytidine triphosphate; Dihydroxyacetone phosphate; Glycerol 3-phosphate; Hydrogen Ion; Isododecanoyl-CoA; LysoPA(i-12:0/0:0); NAD; NADH; PA(i-12:0/i-12:0); PG(16:0/16:0); PGP(i-12:0/i-12:0); Phosphate; Pyrophosphate; Water

References
PMID 16678169, PMID 21173190, PMID 22409430, PMID 18238778, PMID 16460752, PMID 24549054, PMID 7772607, PMID 14702039, PMID 17974005